Inositol phosphate metabolism in an organism or community that the file does not name
Subsystem of model_bp1 (SystemsBioinformatics/pub-data), a genome-scale metabolic model of an organism or community that the file does not name. It holds 6 reactions and 8 genes.

1. R01015 (D-Glyceraldehyde3-phosphate<=>Glyceronephosphate)
   D-Glyceraldehyde 3-phosphate <-> Glycerone phosphate  (C 00001)
   Genes: BP0801
   KEGG R01015

2. R03372 (Phyticacid+H2O<=>Inositol1,2,3,5,6-pentakisphosphate+Orthophosphate)
   Phytic acid + H2O <-> Inositol 1,2,3,5,6-pentakisphosphate + Orthophosphate  (C 00001)
   Genes: BP1983 or BP0284
   KEGG R03372

3. R00705 (3-Oxopropanoate+CoA+NAD+<=>Acetyl-CoA+CO2+NADH+H+)
   CoA + 3-Oxopropanoate + NAD+ <-> Acetyl-CoA + CO2 + H+ + NADH  (C 00001)
   Genes: BP1615 or BP2417
   KEGG R00705

4. R01185 (Inositol1-phosphate+H2O<=>myo-Inositol+Orthophosphate)
   Inositol 1-phosphate + H2O <-> Orthophosphate + myo-Inositol  (C 00001)
   Genes: BP1902 or BP2813 or BP1975
   KEGG R01185

5. R01186 (myo-Inositol4-phosphate+H2O<=>myo-Inositol+Orthophosphate)
   myo-Inositol 4-phosphate + H2O <-> Orthophosphate + myo-Inositol  (C 00001)
   Genes: BP1975 or BP2813 or BP1902
   KEGG R01186

6. R01187 (1D-myo-Inositol3-phosphate+H2O<=>myo-Inositol+Orthophosphate)
   1D-myo-Inositol 3-phosphate + H2O <-> Orthophosphate + myo-Inositol  (C 00001)
   Genes: BP1975 or BP2813 or BP1902
   KEGG R01187